Valine, leucine and isoleucine degradation in an organism or community that the file does not name
Subsystem of SRR9205995.asm1 (Gibbons-Lab/2021_microbiome_course_data), a genome-scale metabolic model of an organism or community that the file does not name. It holds 8 reactions and 6 genes.
The model file names no subsystems; reactions are grouped by the subsystem or pathway that their identifiers have in BiGG, VMH, KEGG or MetaCyc, so a group may be only a fragment of its pathway.

reaction | equation | compartment | EC | gene rule | PMID
ECOAH12: 3-hydroxyacyl-CoA dehydratase (3-hydroxyisobutyryl-CoA) (mitochondria) | 2-Methylprop-2-enoyl-CoA + H2O -> (S)-3-Hydroxyisobutyryl-CoA | cytosol | 4.2.1.17 | k141_33_243 | -
OIVD1r: 2-oxoisovalerate dehydrogenase (acylating; 4-methyl-2-oxopentaoate) | 4-Methyl-2-oxopentanoate + Coenzyme A + Nicotinamide adenine dinucleotide <-> CO2 + Isovaleryl-CoA + Nicotinamide adenine dinucleotide - reduced | cytosol | 1.2.1.25 | k141_38_34 or (k141_38_32 and k141_8_96) or (k141_38_34 and k141_8_96) or (k141_8_33 and k141_8_96) or (k141_38_32 and k141_38_34 and k141_8_96) | -
OIVD2: 2-oxoisovalerate dehydrogenase (acylating; 3-methyl-2-oxobutanoate) | 3-Methyl-2-oxobutanoate + Coenzyme A + Nicotinamide adenine dinucleotide -> CO2 + Isobutyryl-CoA + Nicotinamide adenine dinucleotide - reduced | cytosol | 1.2.1.25 | k141_38_34 or (k141_38_32 and k141_8_96) or (k141_38_34 and k141_8_96) or (k141_8_33 and k141_8_96) or (k141_38_32 and k141_38_34 and k141_8_96) | -
OIVD3: 2-oxoisovalerate dehydrogenase (acylating; 3-methyl-2-oxopentanoate) | (S)-3-Methyl-2-oxopentanoate + Coenzyme A + Nicotinamide adenine dinucleotide -> 2-Methylbutanoyl-CoA + CO2 + Nicotinamide adenine dinucleotide - reduced | cytosol | 1.2.1.25 | k141_38_34 or (k141_38_32 and k141_8_96) or (k141_38_34 and k141_8_96) or (k141_8_33 and k141_8_96) or (k141_38_32 and k141_38_34 and k141_8_96) | -
ACOADH1: 2-oxoisovalerate dehydrogenase (acylating; 3-methyl-2-oxopentanoate) | 2-Methylbutanoyl-CoA + Flavin adenine dinucleotide oxidized -> Trans-2-Methylbut-2-enoyl-CoA + Flavin adenine dinucleotide reduced | cytosol | 1.3.99.3 | - | -
ECOAH9ir: 2 Methylprop 2 enoyl CoA  2 Methylbut 2 enoyl CoA | Trans-2-Methylbut-2-enoyl-CoA + H2O -> (S)-3-Hydroxy-2-methylbutyryl-CoA | cytosol | 4.2.1.17 | k141_33_243 | -
HACD9: 3 hydroxyacyl CoA dehydrogenase  2 Methylacetoacetyl CoA | (S)-3-Hydroxy-2-methylbutyryl-CoA + Nicotinamide adenine dinucleotide <-> 2-Methyl-3-acetoacetyl-CoA + H+ + Nicotinamide adenine dinucleotide - reduced | cytosol | 1.1.1.178, 1.1.1.35 | k141_37_57 | -
MACCOAT: 2-Methylacetyl-CoA thiolase | 2-Methyl-3-acetoacetyl-CoA + Coenzyme A -> Acetyl-CoA + Propanoyl-CoA | cytosol | 2.3.1.16, 2.3.1.9 | - | -

Genes: k141_33_243, k141_37_57, k141_38_34, k141_38_32, k141_8_96, k141_8_33